genome-scale metabolic model for Pseudomonas aeruginosa PAO1 (medeirosfilho1/Integration-paeruginosa): Nitrogen metabolism
Organism: Pseudomonas aeruginosa PAO1
14 reactions and 13 genes.

1. Cyanate aminohydrolase (rxn08277), EC 4.2.1.104
   3 H+ + H2CO3 + Cyanate -> 2 CO2 + NH3  (cytosol)
   Genes: cynS [PA2052]
   Note: PROTEIN_ASSOCIATION: CynS
PROTEIN_CLASS: 4.2.1.104
SOURCE: iMO1056
DGR: -11.34
DGR_ERROR: 5.16
KEGG: null
METACYC: null
BIGG: CYNTAH
IMO1056: CYNTAH
KEGG_PATHWAY: null
METACYC_PATHWAY: null
MODELSEED_PATHWAY: null
REFERENCES: null

2. ethylnitronate:oxygen 2-oxidoreductase (nitrite-forming) (rxn14250), EC 1.13.12.16
   O2 + FMNH2 + Ethylnitronate -> H2O + FMN + Acetaldehyde + Nitrite  (cytosol)
   Genes: null
   Note: PROTEIN_ASSOCIATION: null
PROTEIN_CLASS: 1.13.12.16|1.13.12.16
SOURCE: Curation
DGR: null
DGR_ERROR: null
KEGG: R00025
METACYC: null
BIGG: null
IMO1056: null
KEGG_PATHWAY: Nitrogen metabolism
METACYC_PATHWAY: null
MODELSEED_PATHWAY: null
REFERENCES: null

3. Nitrite reductase (NADH) (cytoplasm) (rxn00568), EC 1.6.6.-, 1.7.1.15, 1.7.1.4
   3 NADH + 5 H+ + Nitrite -> 2 H2O + 3 NAD + NH3  (cytosol)
   Genes: (PA1779) or (nirD [PA1780] and nirB [PA1781])
   Note: PROTEIN_ASSOCIATION: NasC or (NirD and NirB)
PROTEIN_CLASS: 1.7.1.15
SOURCE: Opt208964
DGR: -91.6
DGR_ERROR: 3.37
KEGG: R00787
METACYC: NIRBD-RXN.c|RXN0-6377.c.metaexp.NAD_NADH
BIGG: NTRIR2x
IMO1056: null
KEGG_PATHWAY: null
METACYC_PATHWAY: Degradation|NITROGEN-DEG|Nitrate-Reduction|Noncarbon-Nutrients|Other-Degradation|PWY-5675|PWY-723
MODELSEED_PATHWAY: null
REFERENCES: null

4. Nitrite reductase (NADPH) (cytoplasm) (rxn00569), EC 1.7.1.4
   3 NADPH + 5 H+ + Nitrite -> 2 H2O + 3 NADP + NH3  (cytosol)
   Genes: (PA1779) or (nirD [PA1780] and nirB [PA1781])
   Note: PROTEIN_ASSOCIATION: NasC or (NirD and NirB)
PROTEIN_CLASS: 1.7.1.14
SOURCE: Opt208964
DGR: -91.6
DGR_ERROR: 3.37
KEGG: R00789
METACYC: RXN0-6377.c.metaexp.NADP_NADPH
BIGG: NTRIR2y|NTRIRy
IMO1056: null
KEGG_PATHWAY: null
METACYC_PATHWAY: Degradation|NITROGEN-DEG|Nitrate-Reduction|Noncarbon-Nutrients|Other-Degradation|PWY-5675|PWY-723
MODELSEED_PATHWAY: null
REFERENCES: null

5. NADH:hydroxylamine oxidoreductase (periplasm) (rxn00109), EC 1.7.1.10, 1.7.99.1
   NADH [cytosol] + 2 H+ [periplasm] + Hydroxylamine [periplasm] -> NAD [cytosol] + H2O [periplasm] + NH3 [periplasm]
   Genes: nirS [PA0519]
   Note: PROTEIN_ASSOCIATION: NirS
PROTEIN_CLASS: 1.7.2.1
SOURCE: Curation
DGR: 22.97
DGR_ERROR: 1.49
KEGG: R00143
METACYC: HYDROXYLAMINE-REDUCTASE-NADH-RXN.c
BIGG: null
IMO1056: null
KEGG_PATHWAY: Nitrogen metabolism
METACYC_PATHWAY: null
MODELSEED_PATHWAY: null
REFERENCES: null

6. Nitric oxide dioxygenase (NAD) (cytoplasm) (rxn03990), EC 1.14.12.17
   NADH + 2 O2 + 2 NO -> NAD + H+ + 2 Nitrate  (cytosol)
   Genes: fhp [PA2664]
   Note: PROTEIN_ASSOCIATION: Fhp
PROTEIN_CLASS: 1.14.12.17
SOURCE: Opt208964
DGR: -75.86
DGR_ERROR: 1.76
KEGG: R05724
METACYC: R621-RXN.c.metaexp.NAD_NADH
BIGG: NODOx
IMO1056: null
KEGG_PATHWAY: null
METACYC_PATHWAY: null
MODELSEED_PATHWAY: null
REFERENCES: null

7. Nitric oxide dioxygenase (NADP) (cytoplasm) (rxn03991), EC 1.14.12.17
   NADPH + 2 O2 + 2 NO -> NADP + H+ + 2 Nitrate  (cytosol)
   Genes: fhp [PA2664]
   Note: PROTEIN_ASSOCIATION: Fhp
PROTEIN_CLASS: 1.14.12.17
SOURCE: Opt208964
DGR: -75.86
DGR_ERROR: 1.76
KEGG: R05725
METACYC: R621-RXN.c.metaexp.NADP_NADPH
BIGG: NODO|NODOy
IMO1056: null
KEGG_PATHWAY: null
METACYC_PATHWAY: null
MODELSEED_PATHWAY: null
REFERENCES: null

8. Nitrate reductase (Ubiquinol-8) (periplasm) (rxn09000), EC 1.7.99.4
   Menaquinol 8 [cytosol] + Nitrate [periplasm] -> Menaquinone 8 [cytosol] + H2O [periplasm] + Nitrite [periplasm]
   Genes: napC [PA1172] and napB [PA1173] and napA [PA1174]
   Note: PROTEIN_ASSOCIATION: NapC and NapB and NapA
PROTEIN_CLASS: 1.7.99.4
SOURCE: Curation
DGR: -17.28
DGR_ERROR: 2.77
KEGG: null
METACYC: null
BIGG: NO3R1bpp
IMO1056: null
KEGG_PATHWAY: null
METACYC_PATHWAY: null
MODELSEED_PATHWAY: null
REFERENCES: null

9. Nitrite reductase (cytochrome) (periplasm) (rxn00567), EC 1.7.2.1
   Cytochrome c2+ [cytosol] + 2 H+ [periplasm] + Nitrite [periplasm] -> Cytochrome c3+ [cytosol] + H2O [periplasm] + NO [periplasm]
   Genes: nirS [PA0519]
   Note: PROTEIN_ASSOCIATION: NirS
PROTEIN_CLASS: 1.7.2.1
SOURCE: iMO1056|Opt208964
DGR: 28.73
DGR_ERROR: 0.71
KEGG: R00783
METACYC: null
BIGG: NIR
IMO1056: NIR
KEGG_PATHWAY: Nitrogen metabolism
METACYC_PATHWAY: null
MODELSEED_PATHWAY: Scenario:Denitrification/Nitrite to Nitrogen
REFERENCES: null

10. Nitric oxide reductase (NADH) (periplasm) (rxn01806), EC 1.7.1.14
   NADH [cytosol] + 2 H+ [cytosol] + 2 NO [periplasm] -> H2O [cytosol] + NAD [cytosol] + Nitrous oxide [periplasm]
   Genes: norC [PA0523] and norB [PA0524]
   Note: PROTEIN_ASSOCIATION: NorC and NorB
PROTEIN_CLASS: 1.7.2.5
SOURCE: Opt208964
DGR: -34.17
DGR_ERROR: 1.91
KEGG: R02492
METACYC: RXN-12112.c.metaexp.NAD_NADH
BIGG: NHFRBO|NORx
IMO1056: null
KEGG_PATHWAY: Nitrogen metabolism
METACYC_PATHWAY: null
MODELSEED_PATHWAY: Scenario:Denitrification/Nitrite to Nitrogen
REFERENCES: null

11. Nitrous-oxide reductase (NADH) (periplasm) (rxn11937), EC 1.7.99.6
   NADH [cytosol] + Nitrous oxide [periplasm] -> H2O [cytosol] + NAD [cytosol] + N2 [periplasm]
   Genes: nosZ [PA3392]
   Note: PROTEIN_ASSOCIATION: NosZ
PROTEIN_CLASS: 1.7.2.4
SOURCE: Opt208964
DGR: 75.7428
DGR_ERROR: 1.97912
KEGG: null
METACYC: null
BIGG: null
IMO1056: null
KEGG_PATHWAY: null
METACYC_PATHWAY: null
MODELSEED_PATHWAY: null
REFERENCES: null

12. Nitrous-oxide reductase (Ubiquinol-8) (periplasm) (rxn13864)
   Ubiquinol-8 [cytosol] + Nitrous oxide [periplasm] -> H2O [cytosol] + Ubiquinone-8 [cytosol] + N2 [periplasm]
   Genes: nosZ [PA3392]
   Note: PROTEIN_ASSOCIATION: NosZ
PROTEIN_CLASS: 1.7.2.4
SOURCE: iMO1056
DGR: -217.313
DGR_ERROR: 4.35973
KEGG: null
METACYC: null
BIGG: null
IMO1056: NOSR
KEGG_PATHWAY: null
METACYC_PATHWAY: null
MODELSEED_PATHWAY: null
REFERENCES: null

13. Nitric oxide reductase (Ubiquinol-8) (periplasm) (rxn13863)
   Ubiquinol-8 [cytosol] + 2 NO [periplasm] -> H2O [cytosol] + Ubiquinone-8 [cytosol] + Nitrous oxide [periplasm]
   Genes: norC [PA0523] and norB [PA0524]
   Note: PROTEIN_ASSOCIATION: NorC and NorB
PROTEIN_CLASS: 1.7.2.5
SOURCE: iMO1056
DGR: null
DGR_ERROR: 2
KEGG: null
METACYC: null
BIGG: null
IMO1056: NOR
KEGG_PATHWAY: null
METACYC_PATHWAY: null
MODELSEED_PATHWAY: null
REFERENCES: null

14. Nitrate reductase (Menaquinol-8) (periplasm) (rxn09002), EC 1.7.99.4
   Menaquinol 8 [cytosol] + Nitrate [periplasm] -> Menaquinone 8 [cytosol] + H2O [periplasm] + Nitrite [periplasm]
   Genes: napC [PA1172] and napB [PA1173] and napA [PA1174]
   Note: PROTEIN_ASSOCIATION: NapC and NapB and NapA
PROTEIN_CLASS: 1.7.99.4
SOURCE: Curation
DGR: -181.73
DGR_ERROR: 4.28
KEGG: null
METACYC: null
BIGG: NO3R2bpp
IMO1056: null
KEGG_PATHWAY: null
METACYC_PATHWAY: null
MODELSEED_PATHWAY: null
REFERENCES: null

Genes: cynS, null, nirS, PA1779, nirD, nirB, norC, norB, fhp, napC, napB, napA, nosZ